Alanine and Aspartate Metabolism in an organism or community that the file does not name
Subsystem of Skeletal Muscle ['T3(81360)'] (ACabbia/tissueModels-distance), a genome-scale metabolic model of an organism or community that the file does not name. It holds 9 reactions and 11 genes.
The model file names no subsystems; reactions are grouped by the subsystem or pathway that their identifiers have in BiGG, VMH, KEGG or MetaCyc, so a group may be only a fragment of its pathway.

1. alanine-glyoxylate transaminase (irreversible), mitochondrial, EC 2.6.1.44
   L-alanine + glyoxylate → glycine + pyruvate  (mitochondrion)
   Genes: HGNC:14404 or HGNC:14412

2. alanine-glyoxylate transaminase (irreversible), (peroxisomal), EC 2.6.1.44
   L-alanine + glyoxylate → glycine + pyruvate  (peroxisome)
   Genes: HGNC:341

3. L-asparaginase (mitochondrial), EC 3.5.1.1, 3.5.1.38, 3.5.5.4
   L-asparagine + H2O → L-aspartate(1-) + ammonium  (mitochondrion)
   Genes: HGNC:16448

4. aspartate N-acetyltransferase, mitochondrial, EC 2.3.1.17
   acetyl-CoA(4-) + L-aspartate(1-) → N-acetyl-L-aspartate(2-) + coenzyme A(4-) + H+  (mitochondrion)

5. aspartate transaminase, EC 2.6.1.1
   2-oxoglutarate(2-) + L-aspartate(1-) ⇌ L-glutamate(1-) + oxaloacetate(2-)  (mitochondrion)
   Genes: HGNC:4433

6. N-Acetyl-L-aspartate amidohydrolase, EC 3.5.1.14, 3.5.1.15
   N-acetyl-L-aspartate(2-) + H2O → acetate + L-aspartate(1-)  (cytoplasm)
   Genes: HGNC:24104 or HGNC:756

7. aspartate transaminase, EC 2.6.1.1
   2-oxoglutarate(2-) + L-aspartate(1-) ⇌ L-glutamate(1-) + oxaloacetate(2-)  (cytoplasm)
   Genes: HGNC:4432

8. L-alanine transaminase, EC 2.6.1.2
   2-oxoglutarate(2-) + L-alanine ⇌ L-glutamate(1-) + pyruvate  (cytoplasm)
   Genes: HGNC:18062 or HGNC:4552

9. 2-Oxoglutaramate amidohydrolase Glutamate metabolism EC:3.5.1.3, EC 3.5.1.111
   2-oxoglutaramate + H2O → 2-oxoglutarate(2-) + ammonium  (cytoplasm)
   Genes: HGNC:29878